coumarins biosynthesis (engineered) in an organism or community that the file does not name
Subsystem of metaCycRxns (SysBioChalmers/RAVEN), a genome-scale metabolic model of an organism or community that the file does not name. It holds 13 reactions.

1. L-Tyrosine ammonia-lyase, EC 4.3.1.23, 4.3.1.25
   L-Tyrosine -> NH3 + 4-Coumarate
   Evidence: PMID 17185227, 9008393

2. 4-Coumarate:CoA ligase (AMP-forming), EC 6.2.1.12
   ATP + CoA + 4-Coumarate -> AMP + 4-Coumaroyl-CoA + PPi

3. 4-coumaroyl-CoA 2'-hydroxylase, EC 1.14.11.62
   2-Oxoglutarate + O2 + 4-Coumaroyl-CoA -> CO2 + (E)-3-(2,4-dihydroxyphenyl)-prop-2-enoyl-CoA + Succinate
   Evidence: PMID 22168819

4. RXN-12965
   (E)-3-(2,4-dihydroxyphenyl)-prop-2-enoyl-CoA -> CoA + Umbelliferone

5. RXN-14988
   4-Coumarate + FADH2 + O2 -> Caffeate + FAD + H+ + H2O
   Evidence: PMID 22475509

6. 3,4-Dihydroxy-trans-cinnamate:CoA ligase (AMP-forming), EC 6.2.1.12
   ATP + CoA + Caffeate -> AMP + Caffeoyl-CoA + PPi

7. S-Adenosyl-L-methionine:caffeoyl-CoA 3-O-methyltransferase, EC 2.1.1.104
   Caffeoyl-CoA + S-Adenosyl-L-methionine -> S-Adenosyl-homocysteine + Feruloyl-CoA + H+

8. feruloyl-coA 6'-hydroxylase, EC 1.14.11.61
   2-Oxoglutarate + Feruloyl-CoA + O2 -> CO2 + (2E)-6-hydroxyferuloyl-CoA + Succinate

9. RXN-12350
   (2E)-6-hydroxyferuloyl-CoA -> CoA + Scopoletin
   Evidence: PMID 18547395

10. RXN-16762
   2-Oxoglutarate + Caffeoyl-CoA + O2 -> CO2 + 2,4,6-trihydroxycinnamoyl-CoA + Succinate
   Evidence: PMID 25927349

11. RXN-16763
   2,4,6-trihydroxycinnamoyl-CoA -> CoA + Esculetin
   Evidence: PMID 18547395

12. RXN-14990
   FADH2 + O2 + L-Tyrosine -> FAD + L-Dopa + H+ + H2O
   Evidence: PMID 21512819

13. 3,4-Dihydroxy-L-phenylalanine ammonia-lyase, EC 4.3.1.23, 4.3.1.25
   L-Dopa -> NH3 + Caffeate
   Evidence: PMID 23644174